Cardiolipin Biosynthesis CL(20:2(11Z,14Z)/14:0/16:0/20:4(5Z,8Z,11Z,14Z)) (SMP0671422)

Organism: Rattus norvegicus
Category: Metabolite Pathway / Metabolic
Propagated by homology from SMP0228855

Description:
Cardiolipin (CL) is an important component of the inner mitochondrial membrane where it constitutes about 20% of the total lipid composition. It is essential for the optimal function of numerous enzymes that are involved in mitochondrial energy metabolism (Wikipedia). Cardiolipin biosynthesis occurs mainly in the mitochondria, but there also exists an alternative synthesis route for CDP-diacylglycerol that takes place in the endoplasmic reticulum. This second route may supplement this pathway. All membrane-localized enzymes are coloured dark green in the image. First, dihydroxyacetone phosphate (or glycerone phosphate) from glycolysis is used by the cytosolic enzyme glycerol-3-phosphate dehydrogenase [NAD(+)] to synthesize sn-glycerol 3-phosphate. Second, the mitochondrial outer membrane enzyme glycerol-3-phosphate acyltransferase esterifies an acyl-group to the sn-1 position of sn-glycerol 3-phosphate to form 1-acyl-sn-glycerol 3-phosphate (lysophosphatidic acid or LPA). Third, the enzyme 1-acyl-sn-glycerol-3-phosphate acyltransferase converts LPA into phosphatidic acid (PA or 1,2-diacyl-sn-glycerol 3-phosphate) by esterifying an acyl-group to the sn-2 position of the glycerol backbone. PA is then transferred to the inner mitochondrial membrane to continue cardiolipin synthesis. Fourth, magnesium-dependent phosphatidate cytidylyltransferase catalyzes the conversion of PA into CDP-diacylglycerol. Fifth, CDP-diacylglycerol--glycerol-3-phosphate 3-phosphatidyltransferase synthesizes phosphatidylglycerophosphate (PGP). Sixth, phosphatidylglycerophosphatase and protein-tyrosine phosphatase dephosphorylates PGP to form phosphatidylglycerol (PG). Last, cardiolipin synthase catalyzes the synthesis of cardiolipin by transferring a phosphatidyl group from a second CDP-diacylglycerol to PG. It requires a divalent metal cation cofactor.

References:
PMID 15057822, PMID 22673903, PMID 15489334, PMID 15632090